Serinicoccus-marinus (paromita98/RECONSTRUCTION-OF-GENOME-SCALE-METABOLIC-MODEL): guanine and guanosine salvage
Organism: Serinicoccus marinus
18 reactions and 2 genes.

1. Adenosine:phosphate alpha-D-ribosyltransferase, EC 2.4.2.1
   Phosphate + Adenosine <-> Adenine + Ribose 1-phosphate  (cytosol)
   Genes: NZ_CP043808_1_244614_243925
   KEGG R01561; MetaNetX MNXR103343

2. AMP:diphosphate phospho-D-ribosyltransferase, EC 2.4.2.7
   PRPP + Adenine -> PPi + H+ + AMP  (cytosol)
   KEGG R00190; MetaNetX MNXR95482

3. Deoxyadenosine:orthophosphate ribosyltransferase, EC 2.4.2.1
   Phosphate + Deoxyadenosine <-> Adenine + deoxyribose-1-phosphate  (cytosol)
   Genes: NZ_CP043808_1_244614_243925
   KEGG R02557; MetaNetX MNXR103344

4. Deoxyguanosine:orthophosphate ribosyltransferase, EC 2.4.2.2, 2.4.2.4
   Phosphate + Deoxyguanosine <-> Guanine + deoxyribose-1-phosphate  (cytosol)
   Genes: NZ_CP043808_1_2293569_2292340 or NZ_CP043808_1_244614_243925
   KEGG R01969; MetaNetX MNXR103346

5. GMP:diphosphate 5-phospho-alpha-D-ribosyltransferase, EC 2.4.2.7
   PRPP + Guanine -> PPi + H+ + GMP  (cytosol)
   KEGG R01229; MetaNetX MNXR100409

6. guanosine:phosphate alpha-D-ribosyltransferase, EC 2.4.2.1
   Phosphate + Guanosine <-> Ribose 1-phosphate + Guanine  (cytosol)
   Genes: NZ_CP043808_1_244614_243925
   KEGG R02147; MetaNetX MNXR103345

7. inosine:phosphate alpha-D-ribosyltransferase, EC 2.4.2.1
   Phosphate + Inosine <-> Ribose 1-phosphate + HYXN  (cytosol)
   Genes: NZ_CP043808_1_244614_243925
   KEGG R01863; MetaNetX MNXR103347

8. IMP:diphosphate phospho-D-ribosyltransferase, EC 2.4.2.8
   PRPP + HYXN -> PPi + H+ + IMP  (cytosol)
   KEGG R01132; MetaNetX MNXR100752

9. Deoxyinosine:orthophosphate ribosyltransferase, EC 2.4.2.2, 2.4.2.4
   Phosphate + Deoxyinosine <-> HYXN + deoxyribose-1-phosphate  (cytosol)
   Genes: NZ_CP043808_1_2293569_2292340 or NZ_CP043808_1_244614_243925
   KEGG R02748; MetaNetX MNXR103348

10. deoxyuridine:orthophosphate 2-deoxy-D-ribosyltransferase, EC 2.4.2.2, 2.4.2.4
   Phosphate + Deoxyuridine <-> Uracil + deoxyribose-1-phosphate  (cytosol)
   Genes: NZ_CP043808_1_2293569_2292340 or NZ_CP043808_1_244614_243925
   KEGG R02484; MetaNetX MNXR97818

11. purine-nucleoside:phosphate ribosyltransferase, EC 2.4.2.1
   Phosphate + Nebularine <-> Ribose 1-phosphate + Purine  (cytosol)
   Genes: NZ_CP043808_1_244614_243925
   KEGG R08368; MetaNetX MNXR103350

12. N-Ribosylnicotinamide:orthophosphate ribosyltransferase, EC 2.4.2.1
   Phosphate + N-Ribosylnicotinamide -> H+ + Nicotinamide + Ribose 1-phosphate  (cytosol)
   Genes: NZ_CP043808_1_244614_243925
   KEGG R02294; MetaNetX MNXR103048

13. Nicotinate D-ribonucleoside:orthophosphate ribosyltransferase, EC 2.4.2.1
   Phosphate + Nicotinate D-ribonucleoside -> H+ + Ribose 1-phosphate + Niacin  (cytosol)
   Genes: NZ_CP043808_1_244614_243925
   KEGG R02295; MetaNetX MNXR102011

14. Xanthosine:orthophosphate ribosyltransferase, EC 2.4.2.1
   Phosphate + Xanthosine -> Ribose 1-phosphate + XAN  (cytosol)
   Genes: NZ_CP043808_1_244614_243925
   KEGG R02297; MetaNetX MNXR103349

15. XMP:pyrophosphate phosphoribosyltransferase, EC 2.4.2.8
   PRPP + XAN -> PPi + H+ + XMP  (cytosol)
   KEGG R02142; MetaNetX MNXR105243

16. 6-thioinosine 5'-monophosphate:diphosphate phospho-D-ribosyltransferase, EC 2.4.2.8
   PRPP + Mercaptopurine <-> PPi + 6-Thioinosine 5'-monophosphate  (cytosol)
   KEGG R08237; MetaNetX MNXR95099

17. 6-methylthiopurine 5'-monophosphate ribonucleotide:diphosphate phospho-D-ribosyltransferase, EC 2.4.2.8
   PRPP + 6-Methylmercaptopurine -> PPi + 6-Methylthioinosine-5'-monophosphate  (cytosol)
   KEGG R08238; MetaNetX MNXR111796

18. 6-thioguanosine monophosphate:diphosphate phospho-D-ribosyltransferase, EC 2.4.2.8
   PRPP + Thioguanine <-> PPi + 6-Thioguanosine monophosphate  (cytosol)
   KEGG R08245; MetaNetX MNXR104799